Pathway: Sulfur relay system - Chlamydia trachomatis F/SW5
KEGG pathway cfw04122
Organism: Chlamydia trachomatis F/SW5 (Prokaryotes > Bacteria > Chlamydiota > Chlamydia)
Derived from the reference map by orthology, which does not show that the pathway is active here.
Class: Genetic Information Processing > Folding, sorting and degradation

Ubiquitin and ubiquitin-like proteins (Ubls) are signalling messengers that control many cellular functions, such as cell proliferation, apoptosis, and DNA repair. It is suggested that Ub-protein modification evolved from prokaryotic sulfurtransfer systems. Molybdenum cofactor (Moco) and thiamin are sulfur-containing cofactors whose biosynthesis includes a key sulfur transfer step that uses unique sulfur carrier proteins, MoaD and ThiS. Ubiquitin, MoaD, and ThiS are all structurally related proteins whose C-termini are activated through adenylation by homologous E1-like enzymes. s2T biosynthesis may share similar chemistry with Moco and thiamin synthesis. In Saccharomyces cerevisiae, Urm1 and Uba4 function as part of a ubl protein conjugation system, though they have sequence homology to bacterial sulfur-transfer enzymes and the ability to function in sulfur transfer.

## Genes
- FSW5_7331: Cysteine desulfurase (EC 2.8.1.7) [K04487; EC 2.8.1.7]
- FSW5_2601: putative cysteine desulfurase [K04487; EC 2.8.1.7]
- trmU (FSW5_2891): tRNA (5-methylaminomethyl-2-thiouridylate)-methyltransferase [K00566; EC 2.8.1.13]
